Riboflavin metabolism in an organism or community that the file does not name
Subsystem of 1056 (emmaatlls/git_repository_emma), a genome-scale metabolic model of an organism or community that the file does not name. It holds 3 reactions and 6 genes.
The model file names no subsystems; reactions are grouped by the subsystem or pathway that their identifiers have in BiGG, VMH, KEGG or MetaCyc, so a group may be only a fragment of its pathway.

reaction | equation | compartment | EC | gene rule | PMID
ACP1_FMN: Acid phosphatase (FMN) | FMN C17H19N4O9P + H2O => Phosphate + Riboflavin C17H20N4O6 | cytosol | 3.1.3.102, 3.1.3.2 | LGNGDG_00671 or LGNGDG_04618 or LGNGDG_04926 | -
GTPCII: GTP cyclohydrolase II | GTP + 3 H2O => 2 5 Diamino 6 hydroxy 4 5 phosphoribosylamino pyrimidine + Formate + 2 H+ + Diphosphate | cytosol | - | LGNGDG_04199 or LGNGDG_05022 | -
DHPPDA: Diaminohydroxyphosphoribosylaminopyrimidine deaminase | 2 5 Diamino 6 hydroxy 4 5 phosphoribosylamino pyrimidine + H2O + H+ => 5-Amino-6-(5'-phosphoribosylamino)uracil + Ammonium | cytosol | - | LGNGDG_05020 | -

Genes: LGNGDG_00671, LGNGDG_04618, LGNGDG_04926, LGNGDG_05020, LGNGDG_04199, LGNGDG_05022